Valine, leucine and isoleucine degradation - Burkholderia cepacia ATCC 25416
KEGG pathway bcep00280
Organism: Burkholderia cepacia ATCC 25416 (Prokaryotes > Bacteria > Betaproteobacteria > Burkholderia)
Genes are placed on KEGG's reference pathway by orthology. The organism may not use every step.
Class: Metabolism > Amino acid metabolism

Leucine degradation, leucine => acetoacetate + acetyl-CoA (module M00036, complete in this genome)
Step 1: L-Leucine <=> 4-Methyl-2-oxopentanoate. L-Leucine + 2-Oxoglutarate <=> 4-Methyl-2-oxopentanoate + L-Glutamate (R01090, EC 2.6.1.42). Catalysed by branched-chain amino acid aminotransferase: APZ15_01055.
Step 2: 4-Methyl-2-oxopentanoate + Enzyme N6-(lipoyl)lysine => [Dihydrolipoyllysine-residue (2-methylpropanoyl)transferase] S-(3-methylbutanoyl)dihydrolipoyllysine. 4-Methyl-2-oxopentanoate + Thiamin diphosphate <=> 3-Methyl-1-hydroxybutyl-ThPP + CO2 (R07601, EC 1.2.4.4). Catalysed by 2-oxoisovalerate dehydrogenase E1 component subunit alpha: APZ15_09885; 2-oxoisovalerate dehydrogenase E1 component subunit beta: APZ15_09890. Then: 3-Methyl-1-hydroxybutyl-ThPP + Enzyme N6-(lipoyl)lysine <=> [Dihydrolipoyllysine-residue (2-methylpropanoyl)transferase] S-(3-methylbutanoyl)dihydrolipoyllysine + Thiamin diphosphate (R07602, EC 1.2.4.4). Catalysed by 2-oxoisovalerate dehydrogenase E1 component subunit alpha: APZ15_09885; 2-oxoisovalerate dehydrogenase E1 component subunit beta: APZ15_09890.
Step 3: [Dihydrolipoyllysine-residue (2-methylpropanoyl)transferase] S-(3-methylbutanoyl)dihydrolipoyllysine => 3-Methylbutanoyl-CoA + Enzyme N6-(dihydrolipoyl)lysine. 3-Methylbutanoyl-CoA + Enzyme N6-(dihydrolipoyl)lysine <=> CoA + [Dihydrolipoyllysine-residue (2-methylpropanoyl)transferase] S-(3-methylbutanoyl)dihydrolipoyllysine (R04097, EC 2.3.1.168). Catalysed by 2-oxoisovalerate dehydrogenase E2 component (dihydrolipoyl transacylase): APZ15_09895.
Step 4: Enzyme N6-(dihydrolipoyl)lysine => Enzyme N6-(lipoyl)lysine. Enzyme N6-(dihydrolipoyl)lysine + NAD+ <=> Enzyme N6-(lipoyl)lysine + NADH + H+ (R07618, EC 1.8.1.4). Catalysed by dihydrolipoyl dehydrogenase: APZ15_09900, APZ15_11385, APZ15_15915, APZ15_37905.
Step 5: From the product of step 3: 3-Methylbutanoyl-CoA => 3-Methylcrotonyl-CoA. 3-Methylbutanoyl-CoA + FAD <=> 3-Methylcrotonyl-CoA + FADH2 (R04095, EC 1.3.8.4, 1.3.8.7). Catalysed by acyl-CoA dehydrogenase: APZ15_12915, APZ15_17935, APZ15_25690, APZ15_34310; isovaleryl-CoA dehydrogenase: APZ15_22670, APZ15_32790.
Step 6: 3-Methylcrotonyl-CoA => 3-Methylglutaconyl-CoA. ATP + 3-Methylcrotonyl-CoA + HCO3- <=> ADP + Orthophosphate + 3-Methylglutaconyl-CoA (R04138, EC 6.4.1.4). Catalysed by 3-methylcrotonyl-CoA carboxylase alpha subunit: APZ15_22655; 3-methylcrotonyl-CoA carboxylase beta subunit: APZ15_22665.
Step 7: 3-Methylglutaconyl-CoA <=> (S)-3-Hydroxy-3-methylglutaryl-CoA. (S)-3-Hydroxy-3-methylglutaryl-CoA <=> 3-Methylglutaconyl-CoA + H2O (R02085, EC 4.2.1.18). Catalysed by methylglutaconyl-CoA hydratase: APZ15_22660, APZ15_30460.
Step 8: (S)-3-Hydroxy-3-methylglutaryl-CoA => Acetoacetate. (S)-3-Hydroxy-3-methylglutaryl-CoA <=> Acetyl-CoA + Acetoacetate (R01360, EC 4.1.3.4). Catalysed by hydroxymethylglutaryl-CoA lyase: APZ15_02700, APZ15_13095, APZ15_23800.

Further reactions
  (R)-Methylmalonyl-CoA <=> Succinyl-CoA (R00833, EC 5.4.99.2). Catalysed by methylmalonyl-CoA mutase: APZ15_29875.
  3-Methyl-2-oxobutanoic acid + Thiamin diphosphate => 2-Methyl-1-hydroxypropyl-ThPP. 3-Methyl-2-oxobutanoic acid + Thiamin diphosphate <=> 2-Methyl-1-hydroxypropyl-ThPP + CO2 (R07599, EC 1.2.4.4). Catalysed by 2-oxoisovalerate dehydrogenase E1 component subunit alpha: APZ15_09885; 2-oxoisovalerate dehydrogenase E1 component subunit beta: APZ15_09890.
  2-Methyl-1-hydroxypropyl-ThPP + Enzyme N6-(lipoyl)lysine <=> [Dihydrolipoyllysine-residue (2-methylpropanoyl)transferase] S-(2-methylpropanoyl)dihydrolipoyllysine + Thiamin diphosphate (R07600, EC 1.2.4.4). Catalysed by 2-oxoisovalerate dehydrogenase E1 component subunit alpha: APZ15_09885; 2-oxoisovalerate dehydrogenase E1 component subunit beta: APZ15_09890.
  (S)-3-Methyl-2-oxopentanoic acid + Thiamin diphosphate => 2-Methyl-1-hydroxybutyl-ThPP. (S)-3-Methyl-2-oxopentanoic acid + Thiamin diphosphate <=> 2-Methyl-1-hydroxybutyl-ThPP + CO2 (R07603, EC 1.2.4.4). Catalysed by 2-oxoisovalerate dehydrogenase E1 component subunit alpha: APZ15_09885; 2-oxoisovalerate dehydrogenase E1 component subunit beta: APZ15_09890.
  Enzyme N6-(lipoyl)lysine + 2-Methyl-1-hydroxybutyl-ThPP => [Dihydrolipoyllysine-residue (2-methylpropanoyl)transferase] S-(2-methylbutanoyl)dihydrolipoyllysine + Thiamin diphosphate. 2-Methyl-1-hydroxybutyl-ThPP + Enzyme N6-(lipoyl)lysine <=> [Dihydrolipoyllysine-residue (2-methylpropanoyl)transferase] S-(2-methylbutanoyl)dihydrolipoyllysine + Thiamin diphosphate (R07604, EC 1.2.4.4). Catalysed by 2-oxoisovalerate dehydrogenase E1 component subunit alpha: APZ15_09885; 2-oxoisovalerate dehydrogenase E1 component subunit beta: APZ15_09890.
  [Dihydrolipoyllysine-residue (2-methylpropanoyl)transferase] S-(2-methylbutanoyl)dihydrolipoyllysine => (S)-2-Methylbutanoyl-CoA + Enzyme N6-(dihydrolipoyl)lysine. (S)-2-Methylbutanoyl-CoA + Enzyme N6-(dihydrolipoyl)lysine <=> CoA + [Dihydrolipoyllysine-residue (2-methylpropanoyl)transferase] S-(2-methylbutanoyl)dihydrolipoyllysine (R03174, EC 2.3.1.168). Catalysed by 2-oxoisovalerate dehydrogenase E2 component (dihydrolipoyl transacylase): APZ15_09895.
  (S)-2-Methylbutanoyl-CoA => 2-Methylbut-2-enoyl-CoA. (S)-2-Methylbutanoyl-CoA + Acceptor <=> 2-Methylbut-2-enoyl-CoA + Reduced acceptor (R03172, EC 1.3.8.7). Catalysed by acyl-CoA dehydrogenase: APZ15_12915, APZ15_17935, APZ15_25690, APZ15_34310.
  2-Methylbut-2-enoyl-CoA => (2S,3S)-3-Hydroxy-2-methylbutanoyl-CoA. (2S,3S)-3-Hydroxy-2-methylbutanoyl-CoA <=> 2-Methylbut-2-enoyl-CoA + H2O (R04204, EC 4.2.1.17). Catalysed by enoyl-CoA hydratase: APZ15_06275.
  2-Methylacetoacetyl-CoA => Propanoyl-CoA + Acetyl-CoA. Propanoyl-CoA + Acetyl-CoA <=> CoA + 2-Methylacetoacetyl-CoA (R00927, EC 2.3.1.16). Catalysed by acetyl-CoA acyltransferase: APZ15_01455, APZ15_14465, APZ15_31065, APZ15_31095, APZ15_32915.
  Acetyl-CoA <=> Acetoacetyl-CoA. 2 Acetyl-CoA <=> CoA + Acetoacetyl-CoA (R00238, EC 2.3.1.16, 2.3.1.9). Catalysed by acetyl-CoA C-acetyltransferase: APZ15_14465, APZ15_31065, APZ15_31095, APZ15_01725, APZ15_13900, APZ15_33065, APZ15_37385; acetyl-CoA acyltransferase: APZ15_01455, APZ15_14465, APZ15_31065, APZ15_31095, APZ15_32915.
  [Dihydrolipoyllysine-residue (2-methylpropanoyl)transferase] S-(2-methylpropanoyl)dihydrolipoyllysine => 2-Methylpropanoyl-CoA + Enzyme N6-(dihydrolipoyl)lysine. 2-Methylpropanoyl-CoA + Enzyme N6-(dihydrolipoyl)lysine <=> CoA + [Dihydrolipoyllysine-residue (2-methylpropanoyl)transferase] S-(2-methylpropanoyl)dihydrolipoyllysine (R02662, EC 2.3.1.168). Catalysed by 2-oxoisovalerate dehydrogenase E2 component (dihydrolipoyl transacylase): APZ15_09895.
  2-Methylpropanoyl-CoA => 2-Methylprop-2-enoyl-CoA. 2-Methylpropanoyl-CoA + Acceptor <=> 2-Methylprop-2-enoyl-CoA + Reduced acceptor (R02661, EC 1.3.8.7). Catalysed by acyl-CoA dehydrogenase: APZ15_12915, APZ15_17935, APZ15_25690, APZ15_34310.
  2-Methylprop-2-enoyl-CoA => (S)-3-Hydroxyisobutyryl-CoA. 2-Methylprop-2-enoyl-CoA + H2O <=> (S)-3-Hydroxyisobutyryl-CoA (R04224, EC 4.2.1.17). Catalysed by enoyl-CoA hydratase: APZ15_06275.
  (S)-3-Hydroxyisobutyrate <=> (S)-Methylmalonate semialdehyde. (S)-3-Hydroxyisobutyrate + NAD+ <=> (S)-Methylmalonate semialdehyde + NADH + H+ (R05066, EC 1.1.1.31). Catalysed by 3-hydroxyisobutyrate dehydrogenase: APZ15_14865, APZ15_18980, APZ15_28150.
  (S)-Methylmalonate semialdehyde => Methylmalonate. (S)-Methylmalonate semialdehyde + NAD+ + H2O <=> Methylmalonate + NADH + H+ (R03869, EC 1.2.1.3). Catalysed by aldehyde dehydrogenase (NAD+): APZ15_13655, APZ15_17385, APZ15_23675, APZ15_27040, APZ15_33755, APZ15_34880, APZ15_38300.
  3-Methylcrotonyl-CoA <=> 3-Hydroxyisovaleryl-CoA. 3-Hydroxyisovaleryl-CoA <=> 3-Methylcrotonyl-CoA + H2O (R04137, EC 4.2.1.17). Catalysed by enoyl-CoA hydratase: APZ15_06275.
  Acetoacetate <=> Acetoacetyl-CoA. Succinyl-CoA + Acetoacetate <=> Succinate + Acetoacetyl-CoA (R00410, EC 2.8.3.5). Catalysed by 3-oxoacid CoA-transferase subunit A: APZ15_11165; 3-oxoacid CoA-transferase subunit B: APZ15_11170.
  L-Valine <=> 3-Methyl-2-oxobutanoic acid. L-Valine + 2-Oxoglutarate <=> 3-Methyl-2-oxobutanoic acid + L-Glutamate (R01214, EC 2.6.1.42). Catalysed by branched-chain amino acid aminotransferase: APZ15_01055.
  2-Methyl-3-oxopropanoate => Propanoyl-CoA. 2-Methyl-3-oxopropanoate + CoA + NAD+ <=> Propanoyl-CoA + CO2 + NADH + H+ (R00922, EC 1.2.1.27). Catalysed by malonate-semialdehyde dehydrogenase (acetylating) / methylmalonate-semialdehyde dehydrogenase: APZ15_10995, APZ15_18975, APZ15_28145, APZ15_32245.
  L-Isoleucine <=> (S)-3-Methyl-2-oxopentanoic acid. L-Isoleucine + 2-Oxoglutarate <=> (S)-3-Methyl-2-oxopentanoic acid + L-Glutamate (R02199, EC 2.6.1.42). Catalysed by branched-chain amino acid aminotransferase: APZ15_01055.
  L-3-Aminoisobutanoate <=> (S)-Methylmalonate semialdehyde. L-Alanine + (S)-Methylmalonate semialdehyde <=> Pyruvate + L-3-Aminoisobutanoate (R04187, EC 2.6.1.18). Catalysed by beta-alanine--pyruvate transaminase: APZ15_32250.

Modules complete in this genome
  Leucine degradation, leucine => acetoacetate + acetyl-CoA (M00036)
